One subsystem of SRR9274967.asm1 (Gibbons-Lab/2021_microbiome_course_data), a genome-scale metabolic model of an organism or community that the file does not name: 3 reactions and 3 genes.
The model file names no subsystems; reactions are grouped by the subsystem or pathway that their identifiers have in BiGG, VMH, KEGG or MetaCyc, so a group may be only a fragment of its pathway.

1. Acetolactate synthase (step 2)
   2-(alpha-Hydroxyethyl)thiamine diphosphate + Pyruvate => (S)-2-Acetolactate + Thiamine diphosphate  (cytosol)
   Genes: k141_3_196 or k141_3_197

2. Ketol-acid reductoisomerase
   (S)-2-Aceto-2-hydroxybutanoate => (R)-3-Hydroxy-3-methyl-2-oxopentanoate  (cytosol)
   Genes: k141_20_60

3. Ketol-acid reductoisomerase, (R)-2,3-Dihydroxy-3-methylpentanoate forming
   (R)-3-Hydroxy-3-methyl-2-oxopentanoate + H+ + NADPH => (R)-2,3-Dihydroxy-3-methylpentanoate + NADP+  (cytosol)
   Genes: k141_20_60

Subsystem: Amino acid metabolism: Valine, Leucine and Isoleucine biosynthesis